One subsystem of Path2Models BMID000000140229, a genome-scale metabolic model of Corynebacterium diphtheriae (strain VA01): 2 reactions and 2 genes.
The model assigns no subsystems; reactions are grouped by the KEGG pathway of their KEGG reaction, so a group may be only a fragment of its pathway. Arrows are two-way because the pipeline did not curate directions.

reaction | equation | compartment | EC | gene rule | PMID
acetaldehyde:NAD+ oxidoreductase (CoA-acetylating) | H(+) + NADH(2-) + acetyl-CoA(4-) <=> CoA + acetaldehyde + NAD(+) | intracellular | 1.2.1.10 | MetaCyc_GHYD_1991_MONOMER or MetaCyc_GHYD_2214_MONOMER | -
4-Oxalocrotonate carboxy-lyase | H(+) + (3E)-2-oxohex-3-enedioate <=> CO(2) + 2-Hydroxy-2,4-pentadienoate | intracellular | 4.1.1.77 | - | -

Genes: MetaCyc_GHYD_1991_MONOMER, MetaCyc_GHYD_2214_MONOMER

Subsystem: Dioxin degradation